AGORA2 Salmonella enterica subsp enterica serovar Enteritidis str 639672 50: Others
Organism: Salmonella enterica subsp enterica serovar Enteritidis str 639672 50
5 reactions and 6 genes.

- L-Carnitinyl-CoA <-> crotonobetainyl-CoA + H2O in the cytosol. Carnityl-CoA dehydratse (EC 4.2.1.149), encoded by SEEE7250_RS27735.
- 2,3-Dihydroxybenzoate + ATP + H+ -> (2,3-Dihydroxybenzoyl)adenylate + Diphosphate in the cytosol. 2,3-dihydroxybenzoate adenylate synthase (EC 2.7.7.58), encoded by SEEE7250_RS31390.
- NADP+ + Protein dithiol <-> H+ + NADPH + Protein disulfide in the cytosol. NADPH protein-disulfide oxidoreductase, encoded by SEEE7250_RS30410.
- Ubiquinone-8 + Tricarballylate -> cis-Aconitate + Ubiquinol-8 in the cytosol. Tricarballylate oxidase, encoded by SEEE7250_RS39595 and SEEE7250_RS39590.
- H2O + Peptide-L-methionine + Oxidized thioredoxin <-> Peptide-L-methionine (R)-S-oxide + Reduced thioredoxin in the cytosol. Peptide-methionine thioredoxin-disulfide S-oxidoreductase, encoded by SEEE7250_RS41420.

Genes: SEEE7250_RS27735, SEEE7250_RS31390, SEEE7250_RS30410, SEEE7250_RS39595, SEEE7250_RS39590, SEEE7250_RS41420